One subsystem of initial_model (xw685813-arch/ecixeh674), a genome-scale metabolic model of an organism or community that the file does not name: 3 reactions.
The model file names no subsystems; reactions are grouped by the subsystem or pathway that their identifiers have in BiGG, VMH, KEGG or MetaCyc, so a group may be only a fragment of its pathway.

reaction | equation | compartment | EC | gene rule | PMID
GLUt2 | L-Glutamate [extracellular space] + H+ [extracellular space] <-> L-Glutamate [cytosol] + H+ [cytosol] | several | - | - | -
L-lysine transport out via proton antiport reversible | H+ [extracellular space] + L-Lysine [cytosol] <-> H+ [cytosol] + L-Lysine [extracellular space] | several | - | - | -
Branched chain amino acid:H+ symporter (Leucine) | H+ [extracellular space] + L-Leucine [extracellular space] <-> L-Leucine [cytosol] + H+ [cytosol] | several | - | - | -

Subsystem: Transport, Vacuolar